Histidine metabolism in Eggerthella lenta
Subsystem of Eggerthella_lenta_DSM11863 (turnbaughlab/2022_Elenta_metabolicReconstructions), a genome-scale metabolic model of Eggerthella lenta. It holds 16 reactions and 32 genes.

1. ATP phosphoribosyltransferase, EC 2.4.2.17
   ATP + 5-Phospho-alpha-D-ribose 1-diphosphate => Diphosphate + 1-(5-Phosphoribosyl)-ATP  (cytosol)
   Genes: (Eggerthella_lenta_DSM11863.CDS.2661 or Eggerthella_lenta_DSM11863.CDS.2661_CDS) or ((Eggerthella_lenta_DSM11863.CDS.2661 or Eggerthella_lenta_DSM11863.CDS.2661_CDS) and unknown gene)

2. phosphoribosyl-ATP pyrophosphatase, EC 3.6.1.31
   Water + 1-(5-Phosphoribosyl)-ATP => proton + Diphosphate + 1-(5-Phosphoribosyl)-AMP  (cytosol)
   Genes: (Eggerthella_lenta_DSM11863.CDS.40 or Eggerthella_lenta_DSM11863.CDS.40_CDS) and (Eggerthella_lenta_DSM11863.CDS.2653 or Eggerthella_lenta_DSM11863.CDS.2653_CDS)

3. phosphoribosyl-AMP cyclohydrolase, EC 3.5.4.19
   Water + 1-(5-Phosphoribosyl)-AMP => 1-(5-Phosphoribosyl)-5-[(5-phosphoribosylamino)methylideneamino]imidazole-4-carboxamide  (cytosol)
   Genes: (Eggerthella_lenta_DSM11863.CDS.2653_CDS or Eggerthella_lenta_DSM11863.CDS.2653) and (Eggerthella_lenta_DSM11863.CDS.40_CDS or Eggerthella_lenta_DSM11863.CDS.40)

4. 1-(5-phosphoribosyl)-5-[(5-phosphoribosylamino)methylideneamino)imidazole-4-carboxamide isomerase, EC 5.3.1.16
   1-(5-Phosphoribosyl)-5-[(5-phosphoribosylamino)methylideneamino]imidazole-4-carboxamide <=> 5-[(5-phospho-1-deoxyribulos-1-ylamino)methylideneamino]-1-(5-phosphoribosyl)imidazole-4-carboxamide  (cytosol)
   Genes: Eggerthella_lenta_DSM11863.CDS.2655 or Eggerthella_lenta_DSM11863.CDS.2655_CDS

5. Imidazole-glycerol-3-phosphate synthase, EC 2.4.2.-, 4.1.3.-, 4.3.2.
   L-glutamine + 5-[(5-phospho-1-deoxyribulos-1-ylamino)methylideneamino]-1-(5-phosphoribosyl)imidazole-4-carboxamide => 5-Amino-1-(5-Phospho-D-ribosyl)imidazole-4-carboxamide + D-erythro-1-(Imidazol-4-yl)glycerol 3-phosphate + L-glutamate + proton  (cytosol)
   Genes: (Eggerthella_lenta_DSM11863.CDS.2656_CDS or Eggerthella_lenta_DSM11863.CDS.2656) and (Eggerthella_lenta_DSM11863.CDS.2654_CDS or Eggerthella_lenta_DSM11863.CDS.2654)

6. imidazoleglycerol-phosphate dehydratase, EC 4.2.1.19
   D-erythro-1-(Imidazol-4-yl)glycerol 3-phosphate => Water + 3-(Imidazol-4-yl)-2-oxopropyl phosphate  (cytosol)
   Genes: Eggerthella_lenta_DSM11863.CDS.2657 or Eggerthella_lenta_DSM11863.CDS.2657_CDS

7. Histidinol-phosphate aminotransferase (EC 2.6.1.9)
   2-Oxoglutarate + L-Histidinol phosphate <=> L-glutamate + 3-(Imidazol-4-yl)-2-oxopropyl phosphate  (cytosol)
   Genes: (Eggerthella_lenta_DSM11863.CDS.2659_CDS or Eggerthella_lenta_DSM11863.CDS.2659) and unknown gene

8. formimidoylglutamase, EC 3.5.3.8
   N-Formimidoyl-L-glutamate + Water + proton => Formamide + L-glutamate  (cytosol)
   Genes: Eggerthella_lenta_DSM11863.CDS.53_CDS or Eggerthella_lenta_DSM11863.CDS.53

9. histidinol-phosphatase, EC 3.1.3.15
   Water + L-Histidinol phosphate => L-Histidinol + hydrogenphosphate  (cytosol)
   Genes: Eggerthella_lenta_DSM11863.CDS.872_CDS or Eggerthella_lenta_DSM11863.CDS.872

10. histidinol dehydrogenase, EC 1.1.1.23
   Water + L-Histidinol + 2 Nicotinamide adenine dinucleotide => 3 proton + L-histidine + 2 Nicotinamide adenine dinucleotide - reduced  (cytosol)
   Genes: Eggerthella_lenta_DSM11863.CDS.2660_CDS or Eggerthella_lenta_DSM11863.CDS.2660

11. Histidine Decarboxylase, EC 4.1.1.22, 4.1.1.28
   proton + L-histidine => carbon dioxide + Histamine  (cytosol)
   Genes: Eggerthella_lenta_DSM11863.CDS.2066 or Eggerthella_lenta_DSM11863.CDS.2066_CDS

12. L-histidinol:NAD+ oxidoreductase
   L-Histidinol + Nicotinamide adenine dinucleotide <=> proton + L-Histidinal + Nicotinamide adenine dinucleotide - reduced  (cytosol)
   Genes: (Eggerthella_lenta_DSM11863.CDS.2660_CDS or Eggerthella_lenta_DSM11863.CDS.2660) or (Eggerthella_lenta_DSM11863.CDS.2660_CDS or Eggerthella_lenta_DSM11863.CDS.2660)

13. L-histidinal:NAD+ oxidoreductase
   Water + L-Histidinal + Nicotinamide adenine dinucleotide => 2 proton + L-histidine + Nicotinamide adenine dinucleotide - reduced  (cytosol)
   Genes: (Eggerthella_lenta_DSM11863.CDS.2660 or Eggerthella_lenta_DSM11863.CDS.2660_CDS) or (Eggerthella_lenta_DSM11863.CDS.2660 or Eggerthella_lenta_DSM11863.CDS.2660_CDS)

14. Imidazole Acetaldeyde Dehydrogenase, EC 1.2.1.3
   Water + imidazole-4-acetaldehyde + Nicotinamide adenine dinucleotide => 2 proton + imidazol-4-ylacetate + Nicotinamide adenine dinucleotide - reduced  (cytosol)
   Genes: Eggerthella_lenta_DSM11863.CDS.3034_CDS or Eggerthella_lenta_DSM11863.CDS.3034

15. iad[c] amidohydrolase
   Water + Indole-3-acetamide => indole-3-acetate + Ammonium  (cytosol)
   Genes: Eggerthella_lenta_DSM11863.CDS.2002 or Eggerthella_lenta_DSM11863.CDS.2002_CDS

16. N-Formyl-L-aspartate amidohydrolase
   Water + N-Formyl-L-aspartate <=> L-aspartate + Formate  (cytosol)
   Genes: Eggerthella_lenta_DSM11863.CDS.3275 or Eggerthella_lenta_DSM11863.CDS.1605_CDS or Eggerthella_lenta_DSM11863.CDS.1605 or Eggerthella_lenta_DSM11863.CDS.3275_CDS